D2R04 (sirno/niche_expansion_data): Arginine and proline metabolism
Organism: an organism or community that the file does not name
31 reactions and 28 genes.
The model file names no subsystems; reactions are grouped by the subsystem or pathway that their identifiers have in BiGG, VMH, KEGG or MetaCyc, so a group may be only a fragment of its pathway.

1. Acetylornithine deacetylase, EC 3.5.1.16
   N2-Acetyl-L-ornithine + H2O → Acetate + Ornithine  (cytosol)
   Genes: SEED_fig_6666666_289149_peg_1815

2. Ornithine carbamoyltransferase, EC 2.1.3.3
   Carbamoyl phosphate + Ornithine ⇌ L-Citrulline + H+ + Phosphate  (cytosol)
   Genes: SEED_fig_6666666_289149_peg_1688

3. Argininosuccinate synthase, EC 6.3.4.5
   L-Aspartate + ATP + L-Citrulline → AMP + N(omega)-(L-Arginino)succinate + H+ + Diphosphate  (cytosol)
   Genes: SEED_fig_6666666_289149_peg_709

4. Argininosuccinate lyase, EC 4.3.2.1
   N(omega)-(L-Arginino)succinate ⇌ L-Arginine + Fumarate  (cytosol)
   Genes: SEED_fig_6666666_289149_peg_2725

5. Arginine succinyltransferase, EC 2.3.1.109
   L-Arginine + Succinyl-CoA → CoA + H+ + N2-Succinyl-L-arginine  (cytosol)

6. Succinylarginine dihydrolase, EC 3.5.3.23
   2 H+ + 2 H2O + N2-Succinyl-L-arginine → CO2 + 2 Ammonium + N2-Succinyl-L-ornithine  (cytosol)
   Genes: SEED_fig_6666666_289149_peg_1687

7. Succinylornithine transaminase, EC 2.6.1.81
   2-Oxoglutarate + N2-Succinyl-L-ornithine → L-Glutamate + N2-Succinyl-L-glutamate 5-semialdehyde  (cytosol)
   Genes: SEED_fig_6666666_289149_peg_1687

8. N-acetylglutamate synthase, EC 2.3.1.1
   Acetyl-CoA + L-Glutamate → N-Acetyl-L-glutamate + CoA + H+  (cytosol)
   Genes: SEED_fig_6666666_289149_peg_187 or SEED_fig_6666666_289149_peg_682

9. Acetylglutamate kinase, EC 2.7.2.8
   N-Acetyl-L-glutamate + ATP → N-Acetyl-L-glutamyl 5-phosphate + ADP  (cytosol)
   Genes: SEED_fig_6666666_289149_peg_339

10. N-acetyl-g-glutamyl-phosphate reductase, EC 1.2.1.38
   N-Acetyl-L-glutamate 5-semialdehyde + NADP+ + Phosphate ⇌ N-Acetyl-L-glutamyl 5-phosphate + H+ + NADPH  (cytosol)

11. Acetylornithine transaminase, EC 2.6.1.11
   N2-Acetyl-L-ornithine + 2-Oxoglutarate ⇌ N-Acetyl-L-glutamate 5-semialdehyde + L-Glutamate  (cytosol)
   Genes: SEED_fig_6666666_289149_peg_1687

12. N-acetylornithine deacetylase
   N-Acetyl-L-glutamate 5-semialdehyde + H2O → Acetate + L-Glutamate 5-semialdehyde  (cytosol)
   Genes: SEED_fig_6666666_289149_peg_1815

13. L-glutamate 5-semialdehyde dehydratase (spontaneous)
   L-Glutamate 5-semialdehyde → 1-Pyrroline-5-carboxylate + H+ + H2O  (cytosol)
   Genes: none (spontaneous)

14. 1-pyrroline-5-carboxylate dehydrogenase, EC 1.5.1.12
   1-Pyrroline-5-carboxylate + 2 H2O + NAD+ → L-Glutamate + H+ + NADH  (cytosol)
   Genes: SEED_fig_6666666_289149_peg_849

15. Glutamate 5-kinase, EC 2.7.2.11
   ATP + L-Glutamate → ADP + L-Glutamate 5-phosphate  (cytosol)
   Genes: SEED_fig_6666666_289149_peg_1998 or SEED_fig_6666666_289149_peg_848

16. Glutamate-5-semialdehyde dehydrogenase, EC 1.2.1.41
   L-Glutamate 5-phosphate + H+ + NADPH → L-Glutamate 5-semialdehyde + NADP+ + Phosphate  (cytosol)
   Genes: SEED_fig_6666666_289149_peg_1997

17. Pyrroline-5-carboxylate reductase, EC 1.5.1.2
   1-Pyrroline-5-carboxylate + 2 H+ + NADPH → NADP+ + L-Proline  (cytosol)
   Genes: SEED_fig_6666666_289149_peg_1652

18. Proline dehydrogenase, EC 1.5.99.8
   FAD + L-Proline → 1-Pyrroline-5-carboxylate + FADH2 + H+  (cytosol)
   Genes: SEED_fig_6666666_289149_peg_849

19. Succinylglutamic semialdehyde dehydrogenase, EC 1.2.1.71
   H2O + NAD+ + N2-Succinyl-L-glutamate 5-semialdehyde → 2 H+ + NADH + N2-Succinyl-L-glutamate  (cytosol)

20. Succinylglutamate desuccinylase, EC 3.5.1.96
   H2O + N2-Succinyl-L-glutamate → L-Glutamate + Succinate  (cytosol)

21. Ornithine Decarboxylase, EC 4.1.1.17
   H+ + Ornithine → CO2 + Putrescine  (cytosol)
   Genes: SEED_fig_6666666_289149_peg_2325

22. Putrescine Transaminase, EC 2.6.1.82
   2-Oxoglutarate + Putrescine → 4-Aminobutanal + L-Glutamate  (cytosol)

23. Aminobutyraldehyde dehydrogenase, EC 1.2.1.3
   4-Aminobutanal + H2O + NAD+ → 4-Aminobutanoate + 2 H+ + NADH  (cytosol)
   Genes: SEED_fig_6666666_289149_peg_869

24. Ornithine transaminase, EC 2.6.1.13
   2-Oxoglutarate + Ornithine → L-Glutamate + L-Glutamate 5-semialdehyde  (cytosol)
   Genes: SEED_fig_6666666_289149_peg_1687

25. Aminopeptidase (pro-gly)
   H2O + L-Prolinylglycine → Glycine + L-Proline  (cytosol)
   Genes: SEED_fig_6666666_289149_peg_1099 or SEED_fig_6666666_289149_peg_195 or SEED_fig_6666666_289149_peg_2600

26. Carbamoyl-phosphate synthase (glutamine-hydrolysing), EC 6.3.5.5
   2 ATP + L-Glutamine + H2O + Bicarbonate → 2 ADP + Carbamoyl phosphate + L-Glutamate + 2 H+ + Phosphate  (cytosol)
   Genes: SEED_fig_6666666_289149_peg_1660 or SEED_fig_6666666_289149_peg_3547 or (SEED_fig_6666666_289149_peg_1660 and SEED_fig_6666666_289149_peg_3547)

27. Gamma-hydroxybutyrate dehydrogenase (NADH), EC 1.1.1.61
   H+ + NADH + Succinic semialdehyde ⇌ Gamma-hydroxybutyrate + NAD+  (cytosol)
   Genes: SEED_fig_6666666_289149_peg_1595 or SEED_fig_6666666_289149_peg_2244 or SEED_fig_6666666_289149_peg_3240

28. Succinate-semialdehyde dehydrogenase (NAD), EC 1.2.1.24
   H2O + NAD+ + Succinic semialdehyde → 2 H+ + NADH + Succinate  (cytosol)
   Genes: SEED_fig_6666666_289149_peg_1542 or SEED_fig_6666666_289149_peg_2016 or SEED_fig_6666666_289149_peg_2477

29. Succinate-semialdehyde dehydrogenase (NADP), EC 1.2.1.79
   H2O + NADP+ + Succinic semialdehyde → 2 H+ + NADPH + Succinate  (cytosol)
   Genes: SEED_fig_6666666_289149_peg_1542 or SEED_fig_6666666_289149_peg_2477 or SEED_fig_6666666_289149_peg_3241

30. Glutathionylspermidine amidase, EC 3.5.1.-, 3.5.1.78
   Glutathionylspermidine + H2O → Reduced glutathione + Spermidine  (cytosol)
   Genes: SEED_fig_6666666_289149_peg_32

31. Glutathionylspermidine synthetase, EC 6.3.1.8, 6.3.1.9
   ATP + Reduced glutathione + Spermidine → ADP + Glutathionylspermidine + H+ + Phosphate  (cytosol)
   Genes: SEED_fig_6666666_289149_peg_32

Genes: SEED_fig_6666666_289149_peg_869, SEED_fig_6666666_289149_peg_339, SEED_fig_6666666_289149_peg_187, SEED_fig_6666666_289149_peg_682, SEED_fig_6666666_289149_peg_1815, SEED_fig_6666666_289149_peg_1687, SEED_fig_6666666_289149_peg_1099, SEED_fig_6666666_289149_peg_195, SEED_fig_6666666_289149_peg_2600, SEED_fig_6666666_289149_peg_2725, SEED_fig_6666666_289149_peg_709, SEED_fig_6666666_289149_peg_1660, SEED_fig_6666666_289149_peg_3547, SEED_fig_6666666_289149_peg_1997, SEED_fig_6666666_289149_peg_1595, SEED_fig_6666666_289149_peg_2244, SEED_fig_6666666_289149_peg_3240, SEED_fig_6666666_289149_peg_1998, SEED_fig_6666666_289149_peg_848, SEED_fig_6666666_289149_peg_32, SEED_fig_6666666_289149_peg_1688, SEED_fig_6666666_289149_peg_2325, SEED_fig_6666666_289149_peg_849, SEED_fig_6666666_289149_peg_1652, SEED_fig_6666666_289149_peg_1542, SEED_fig_6666666_289149_peg_2016, SEED_fig_6666666_289149_peg_2477, SEED_fig_6666666_289149_peg_3241